A KEGG organism pathway
Organism: Thermomonospora curvata (Prokaryotes > Bacteria > Actinomycetota > Thermomonospora) (part 1 of 3)
Projected from a reference pathway through KEGG orthologs, so not all of it need apply to this organism.

## Reaction sequence 1
(1) Pyruvate <=> (S)-2-Acetolactate. (S)-2-Acetolactate + CO2 <=> 2 Pyruvate (R00226, EC 2.2.1.6). Catalysed by acetolactate synthase I/II/III large subunit: Tcur_0107, Tcur_3554; acetolactate synthase I/III small subunit: Tcur_3553.
(2) (S)-2-Acetolactate <=> 3-Hydroxy-3-methyl-2-oxobutanoic acid (R05071, EC 1.1.1.86). Catalysed by ketol-acid reductoisomerase: Tcur_3552.
(3) 3-Hydroxy-3-methyl-2-oxobutanoic acid <=> (R)-2,3-Dihydroxy-3-methylbutanoate. (R)-2,3-Dihydroxy-3-methylbutanoate + NADP+ <=> 3-Hydroxy-3-methyl-2-oxobutanoic acid + NADPH + H+ (R04440, EC 1.1.1.86). Catalysed by ketol-acid reductoisomerase: Tcur_3552.
* Alternative to steps 2-3: (S)-2-Acetolactate => (R)-2,3-Dihydroxy-3-methylbutanoate. (R)-2,3-Dihydroxy-3-methylbutanoate + NADP+ <=> (S)-2-Acetolactate + NADPH + H+ (R04439, EC 1.1.1.86). Catalysed by ketol-acid reductoisomerase: Tcur_3552.
(4) (R)-2,3-Dihydroxy-3-methylbutanoate <=> 3-Methyl-2-oxobutanoic acid. (R)-2,3-Dihydroxy-3-methylbutanoate <=> 3-Methyl-2-oxobutanoic acid + H2O (R04441, EC 4.2.1.9). Catalysed by dihydroxy-acid dehydratase: Tcur_1344.
(5) 3-Methyl-2-oxobutanoic acid <=> L-Valine. L-Valine + 2-Oxoglutarate <=> 3-Methyl-2-oxobutanoic acid + L-Glutamate (R01214, EC 2.6.1.42). Catalysed by branched-chain amino acid aminotransferase: Tcur_2046, Tcur_3543.
(6) New starting compound: 2-Oxobutanoate <=> (S)-2-Aceto-2-hydroxybutanoate. Pyruvate + 2-Oxobutanoate <=> (S)-2-Aceto-2-hydroxybutanoate + CO2 (R08648, EC 2.2.1.6). Catalysed by acetolactate synthase I/II/III large subunit: Tcur_0107, Tcur_3554; acetolactate synthase I/III small subunit: Tcur_3553.
(7) (S)-2-Aceto-2-hydroxybutanoate <=> (R)-3-Hydroxy-3-methyl-2-oxopentanoate (R05069, EC 1.1.1.86). Catalysed by ketol-acid reductoisomerase: Tcur_3552.
(8) (R)-3-Hydroxy-3-methyl-2-oxopentanoate <=> (R)-2,3-Dihydroxy-3-methylpentanoate. (R)-2,3-Dihydroxy-3-methylpentanoate + NADP+ <=> (R)-3-Hydroxy-3-methyl-2-oxopentanoate + NADPH + H+ (R05068, EC 1.1.1.86). Catalysed by ketol-acid reductoisomerase: Tcur_3552.
(9) (R)-2,3-Dihydroxy-3-methylpentanoate <=> (S)-3-Methyl-2-oxopentanoic acid. (R)-2,3-Dihydroxy-3-methylpentanoate <=> (S)-3-Methyl-2-oxopentanoic acid + H2O (R05070, EC 4.2.1.9). Catalysed by dihydroxy-acid dehydratase: Tcur_1344.
(10) (S)-3-Methyl-2-oxopentanoic acid <=> L-Isoleucine. L-Isoleucine + 2-Oxoglutarate <=> (S)-3-Methyl-2-oxopentanoic acid + L-Glutamate (R02199, EC 2.6.1.42). Catalysed by branched-chain amino acid aminotransferase: Tcur_2046, Tcur_3543.

## Reaction sequence 2
(1) D-Glyceraldehyde 3-phosphate + Pyruvate <=> 1-Deoxy-D-xylulose 5-phosphate. Pyruvate + D-Glyceraldehyde 3-phosphate <=> 1-Deoxy-D-xylulose 5-phosphate + CO2 (R05636, EC 2.2.1.7). Catalysed by 1-deoxy-D-xylulose-5-phosphate synthase: Tcur_1755.
(2) 1-Deoxy-D-xylulose 5-phosphate <=> 2-C-Methyl-D-erythritol 4-phosphate. 2-C-Methyl-D-erythritol 4-phosphate + NADP+ <=> 1-Deoxy-D-xylulose 5-phosphate + NADPH + H+ (R05688, EC 1.1.1.267). Catalysed by 1-deoxy-D-xylulose-5-phosphate reductoisomerase: Tcur_3372.
(3) 2-C-Methyl-D-erythritol 4-phosphate <=> 4-(Cytidine 5'-diphospho)-2-C-methyl-D-erythritol. 2-C-Methyl-D-erythritol 4-phosphate + CTP <=> 4-(Cytidine 5'-diphospho)-2-C-methyl-D-erythritol + Diphosphate (R05633, EC 2.7.7.60). Catalysed by 2-C-methyl-D-erythritol 4-phosphate cytidylyltransferase: Tcur_4111.
(4) 4-(Cytidine 5'-diphospho)-2-C-methyl-D-erythritol <=> 2-Phospho-4-(cytidine 5'-diphospho)-2-C-methyl-D-erythritol. 4-(Cytidine 5'-diphospho)-2-C-methyl-D-erythritol + ATP <=> 2-Phospho-4-(cytidine 5'-diphospho)-2-C-methyl-D-erythritol + ADP (R05634, EC 2.7.1.148). Catalysed by 4-diphosphocytidyl-2-C-methyl-D-erythritol kinase: Tcur_0987.
(5) 2-Phospho-4-(cytidine 5'-diphospho)-2-C-methyl-D-erythritol <=> 2-C-Methyl-D-erythritol 2,4-cyclodiphosphate. 2-Phospho-4-(cytidine 5'-diphospho)-2-C-methyl-D-erythritol <=> 2-C-Methyl-D-erythritol 2,4-cyclodiphosphate + CMP (R05637, EC 4.6.1.12). Catalysed by 2-C-methyl-D-erythritol 2,4-cyclodiphosphate synthase: Tcur_0704.
(6) 2-C-Methyl-D-erythritol 2,4-cyclodiphosphate <=> 1-Hydroxy-2-methyl-2-butenyl 4-diphosphate. 2-C-Methyl-D-erythritol 2,4-cyclodiphosphate + 2 Reduced ferredoxin <=> 1-Hydroxy-2-methyl-2-butenyl 4-diphosphate + H2O + 2 Oxidized ferredoxin (R08689, EC 1.17.7.1). Catalysed by (E)-4-hydroxy-3-methylbut-2-enyl-diphosphate synthase: Tcur_3370. Alternatively: 1-Hydroxy-2-methyl-2-butenyl 4-diphosphate + H2O + Oxidized flavodoxin <=> 2-C-Methyl-D-erythritol 2,4-cyclodiphosphate + Reduced flavodoxin (R10859, EC 1.17.7.3). Catalysed by (E)-4-hydroxy-3-methylbut-2-enyl-diphosphate synthase: Tcur_3370.
(7) 1-Hydroxy-2-methyl-2-butenyl 4-diphosphate <=> Isopentenyl diphosphate. 1-Hydroxy-2-methyl-2-butenyl 4-diphosphate + 2 Reduced ferredoxin + 2 H+ <=> Isopentenyl diphosphate + 2 Oxidized ferredoxin + H2O (R05884, EC 1.17.7.4). Catalysed by 4-hydroxy-3-methylbut-2-en-1-yl diphosphate reductase: Tcur_1091.
(8) Isopentenyl diphosphate <=> Dimethylallyl diphosphate (R01123, EC 5.3.3.2). Catalysed by isopentenyl-diphosphate Delta-isomerase: Tcur_1754.

## Reaction sequence 3 (genes listed for only part of it)
(1) Malonyl-CoA <=> 3,5,7,9,11,13,15-Heptaoxo-hexadecanoyl-[acp]. 8 Malonyl-CoA + Acyl-carrier protein <=> 3,5,7,9,11,13,15-Heptaoxo-hexadecanoyl-[acp] + 8 CO2 + 8 CoA (R09258, EC 2.3.1.-). Catalysed by minimal PKS ketosynthase (KS/KS alpha): Tcur_2773; minimal PKS chain-length factor (CLF/KS beta): Tcur_2772; minimal PKS acyl carrier protein: Tcur_2794.
(2) 3,5,7,9,11,13,15-Heptaoxo-hexadecanoyl-[acp] <=> 7,9,12-Octaketide intermediate 1 (R09259). Catalysed by minimal PKS ketosynthase (KS/KS alpha): Tcur_2773; minimal PKS chain-length factor (CLF/KS beta): Tcur_2772; minimal PKS acyl carrier protein: Tcur_2794.
(3) 7,9,12-Octaketide intermediate 1 <=> 7,9,12-Octaketide intermediate 2. 7,9,12-Octaketide intermediate 1 + NADPH + H+ <=> 7,9,12-Octaketide intermediate 2 + NADP+ (R09262, EC 1.1.1.-). Catalysed by ketoreductase: Tcur_2793.
(4) 7,9,12-Octaketide intermediate 2 <=> 7,9,12-Octaketide intermediate 3. 7,9,12-Octaketide intermediate 2 <=> 7,9,12-Octaketide intermediate 3 + 2 H2O (R09265, EC 4.2.1.-). Catalysed by aromatase: Tcur_2780.
(5) 7,9,12-Octaketide intermediate 3 <=> Octaketide bicyclic intermediate. 7,9,12-Octaketide intermediate 3 <=> Octaketide bicyclic intermediate + H2O (R09305, EC 4.-.-.-). Catalysed by cyclase: Tcur_2765, Tcur_4662.
(6) From the substrate of step 1: Malonamoyl-[acyl-carrier protein] + Malonyl-CoA <=> 18-Carbamoyl-3,5,7,9,11,13,15,17-octaoxooctadecanoyl-[acp]. Malonamoyl-[acyl-carrier protein] + 8 Malonyl-CoA <=> 18-Carbamoyl-3,5,7,9,11,13,15,17-octaoxooctadecanoyl-[acp] + 8 CO2 + 8 CoA (R11516, EC 2.3.1.260). Catalysed by minimal PKS ketosynthase (KS/KS alpha): Tcur_2773; minimal PKS chain-length factor (CLF/KS beta): Tcur_2772; minimal PKS acyl carrier protein: Tcur_2794.
(7) 18-Carbamoyl-3,5,7,9,11,13,15,17-octaoxooctadecanoyl-[acp] <=> C-9 Reduced nonaketamide. 18-Carbamoyl-3,5,7,9,11,13,15,17-octaoxooctadecanoyl-[acp] + NADPH + H+ <=> C-9 Reduced nonaketamide + NADP+ (R06642, EC 1.1.1.-). Catalysed by ketoreductase: Tcur_2793.
(8) C-9 Reduced nonaketamide <=> Nonaketamide monocyclic intermediate. Reaction R09187. No gene is listed for this step.
(9) Nonaketamide monocyclic intermediate <=> Nonaketamide tricyclic intermediate. Reaction R09188. No gene is listed for this step.
(10) From the substrate of step 6: Malonyl-CoA <=> 3,5,7,9,11,13,15,17,19-Nonaoxo-eicosanoyl-[acp]. 10 Malonyl-CoA + Acyl-carrier protein <=> 3,5,7,9,11,13,15,17,19-Nonaoxo-eicosanoyl-[acp] + 10 CO2 + 10 CoA (R06643, EC 2.3.1.235, 2.3.1.-). Catalysed by minimal PKS ketosynthase (KS/KS alpha): Tcur_2773; minimal PKS chain-length factor (CLF/KS beta): Tcur_2772; minimal PKS acyl carrier protein: Tcur_2794.
(11) 3,5,7,9,11,13,15,17,19-Nonaoxo-eicosanoyl-[acp] => 7,9,12-Decaketide intermediate 1. Reaction R09260. No gene is listed for this step.
(12) 7,9,12-Decaketide intermediate 1 <=> 7,9,12-Decaketide intermediate 2. 7,9,12-Decaketide intermediate 1 + NADPH + H+ <=> 7,9,12-Decaketide intermediate 2 + NADP+ (R09263, EC 1.1.1.-). Catalysed by ketoreductase: Tcur_2793.
(13) 7,9,12-Decaketide intermediate 2 <=> 7,9,12-Decaketide intermediate 3. Reaction R09266. No gene is listed for this step.
(14) 7,9,12-Decaketide intermediate 3 <=> Deoxynogalonate. Reaction R09325. No gene is listed for this step.
(15) From the product of step 10: 3,5,7,9,11,13,15,17,19-Nonaoxo-eicosanoyl-[acp] <=> 7,12-Decaketide intermediate 1. Reaction R09268. No gene is listed for this step.
(16) 7,12-Decaketide intermediate 1 <=> Decaketide tricyclic intermediate. Reaction R09350. No gene is listed for this step.
(17) From the product of step 10: 3,5,7,9,11,13,15,17,19-Nonaoxo-eicosanoyl-[acp] <=> 9,14-Decaketide intermediate 1. Reaction R09269. No gene is listed for this step.

## Reaction sequence 4
(1) L-Glutamyl-tRNA(Glu) <=> (S)-4-Amino-5-oxopentanoate. L-Glutamyl-tRNA(Glu) + NADPH + H+ <=> (S)-4-Amino-5-oxopentanoate + tRNA(Glu) + NADP+ (R04109, EC 1.2.1.70). Catalysed by glutamyl-tRNA reductase: Tcur_4440.
(2) (S)-4-Amino-5-oxopentanoate <=> 5-Aminolevulinate. 5-Aminolevulinate <=> (S)-4-Amino-5-oxopentanoate (R02272, EC 5.4.3.8). Catalysed by glutamate-1-semialdehyde 2,1-aminomutase: Tcur_4434.
(3) 5-Aminolevulinate <=> Porphobilinogen. 2 5-Aminolevulinate <=> Porphobilinogen + 2 H2O (R00036, EC 4.2.1.24). Catalysed by porphobilinogen synthase: Tcur_4437.
(4) Porphobilinogen <=> Hydroxymethylbilane. 4 Porphobilinogen + H2O <=> Hydroxymethylbilane + 4 Ammonia (R00084, EC 2.5.1.61). Catalysed by hydroxymethylbilane synthase: Tcur_4439.
(5) Hydroxymethylbilane <=> Uroporphyrinogen III. Hydroxymethylbilane <=> Uroporphyrinogen III + H2O (R03165, EC 4.2.1.75). Catalysed by uroporphyrinogen-III synthase: Tcur_2410; uroporphyrinogen III methyltransferase / synthase: Tcur_4438.
(6) Uroporphyrinogen III <=> Precorrin 2. 2 S-Adenosyl-L-methionine + Uroporphyrinogen III <=> 2 S-Adenosyl-L-homocysteine + Precorrin 2 (R03194, EC 2.1.1.107). Catalysed by uroporphyrin-III C-methyltransferase / precorrin-2 dehydrogenase / sirohydrochlorin ferrochelatase: Tcur_1323; uroporphyrinogen III methyltransferase / synthase: Tcur_4438.
(7) Precorrin 2 <=> Sirohydrochlorin. Precorrin 2 + NAD+ <=> Sirohydrochlorin + NADH + H+ (R03947, EC 1.3.1.76). Catalysed by uroporphyrin-III C-methyltransferase / precorrin-2 dehydrogenase / sirohydrochlorin ferrochelatase: Tcur_1323.
(8) Sirohydrochlorin <=> Siroheme. Siroheme + 2 H+ <=> Fe2+ + Sirohydrochlorin (R02864, EC 4.99.1.4). Catalysed by uroporphyrin-III C-methyltransferase / precorrin-2 dehydrogenase / sirohydrochlorin ferrochelatase: Tcur_1323.

## Reaction sequence 5
(1) Chorismate <=> Anthranilate. Chorismate + Ammonia <=> Anthranilate + Pyruvate + H2O (R00985, EC 4.1.3.27). Catalysed by anthranilate synthase: Tcur_2476. Alternatively: Chorismate + L-Glutamine <=> Anthranilate + Pyruvate + L-Glutamate (R00986, EC 4.1.3.27). Catalysed by anthranilate synthase: Tcur_2476.
(2) Anthranilate <=> N-(5-Phospho-D-ribosyl)anthranilate. N-(5-Phospho-D-ribosyl)anthranilate + Diphosphate <=> Anthranilate + 5-Phospho-alpha-D-ribose 1-diphosphate (R01073, EC 2.4.2.18). Catalysed by anthranilate phosphoribosyltransferase: Tcur_3065.
(3) N-(5-Phospho-D-ribosyl)anthranilate <=> 1-(2-Carboxyphenylamino)-1-deoxy-D-ribulose 5-phosphate (R03509, EC 5.3.1.24). Catalysed by phosphoribosylanthranilate isomerase: Tcur_0886; phosphoribosyl isomerase A: Tcur_2892.
(4) 1-(2-Carboxyphenylamino)-1-deoxy-D-ribulose 5-phosphate <=> Indoleglycerol phosphate. 1-(2-Carboxyphenylamino)-1-deoxy-D-ribulose 5-phosphate <=> Indoleglycerol phosphate + CO2 + H2O (R03508, EC 4.1.1.48). Catalysed by indole-3-glycerol phosphate synthase: Tcur_2875.
(5) Indoleglycerol phosphate <=> L-Tryptophan. L-Serine + Indoleglycerol phosphate <=> L-Tryptophan + D-Glyceraldehyde 3-phosphate + H2O (R02722, EC 4.2.1.20). Catalysed by tryptophan synthase alpha chain: Tcur_2873; tryptophan synthase beta chain: Tcur_2874; tryptophan synthase beta chain: Tcur_1671.

## Reaction sequence 6
(1) Acetyl-CoA + Oxaloacetate <=> Citrate. Citrate + CoA <=> Acetyl-CoA + H2O + Oxaloacetate (R00351, EC 2.3.3.1). Catalysed by citrate synthase: Tcur_0834, Tcur_1964.
(2) Citrate <=> cis-Aconitate. Citrate <=> cis-Aconitate + H2O (R01325, EC 4.2.1.3). Catalysed by aconitate hydratase: Tcur_1749.
(3) cis-Aconitate <=> Isocitrate. Isocitrate <=> cis-Aconitate + H2O (R01900, EC 4.2.1.3). Catalysed by aconitate hydratase: Tcur_1749.
(4) Isocitrate <=> Glyoxylate. Isocitrate <=> Succinate + Glyoxylate (R00479, EC 4.1.3.1). Catalysed by isocitrate/methylisocitrate lyase: Tcur_2490.
(5) Acetyl-CoA + Glyoxylate <=> (S)-Malate. (S)-Malate + CoA <=> Acetyl-CoA + H2O + Glyoxylate (R00472, EC 2.3.3.9). Catalysed by malate synthase: Tcur_3270.
(6) (S)-Malate <=> Oxaloacetate. (S)-Malate + NAD+ <=> Oxaloacetate + NADH + H+ (R00342, EC 1.1.1.37). Catalysed by malate dehydrogenase: Tcur_4209.

## Reaction sequence 7
(1) L-Aspartate <=> 4-Phospho-L-aspartate. ATP + L-Aspartate <=> ADP + 4-Phospho-L-aspartate (R00480, EC 2.7.2.4). Catalysed by aspartate kinase: Tcur_4886.
(2) 4-Phospho-L-aspartate <=> L-Aspartate 4-semialdehyde. L-Aspartate 4-semialdehyde + Orthophosphate + NADP+ <=> 4-Phospho-L-aspartate + NADPH + H+ (R02291, EC 1.2.1.11). Catalysed by aspartate-semialdehyde dehydrogenase: Tcur_4887.
(3) L-Aspartate 4-semialdehyde <=> L-Homoserine. L-Homoserine + NAD+ <=> L-Aspartate 4-semialdehyde + NADH + H+ (R01773, EC 1.1.1.3). Catalysed by homoserine dehydrogenase: Tcur_3939. Alternatively: L-Homoserine + NADP+ <=> L-Aspartate 4-semialdehyde + NADPH + H+ (R01775, EC 1.1.1.3). Catalysed by homoserine dehydrogenase: Tcur_3939.
(4) L-Homoserine <=> O-Phospho-L-homoserine. ATP + L-Homoserine <=> ADP + O-Phospho-L-homoserine (R01771, EC 2.7.1.39). Catalysed by homoserine kinase: Tcur_3936.
(5) O-Phospho-L-homoserine <=> L-Threonine. O-Phospho-L-homoserine + H2O <=> L-Threonine + Orthophosphate (R01466, EC 4.2.3.1). Catalysed by threonine synthase: Tcur_0801, Tcur_3938.

## Reaction sequence 8
(1) Ammonia <=> L-Glutamine. ATP + L-Glutamate + Ammonia <=> ADP + Orthophosphate + L-Glutamine (R00253, EC 6.3.1.2). Catalysed by glutamine synthetase: Tcur_3102, Tcur_3106.
(2) L-Glutamine <=> Carbamoyl phosphate. 2 ATP + L-Glutamine + HCO3- + H2O <=> 2 ADP + Orthophosphate + L-Glutamate + Carbamoyl phosphate (R00575, EC 6.3.5.5). Catalysed by carbamoyl-phosphate synthase large subunit: Tcur_3012; carbamoyl-phosphate synthase small subunit: Tcur_3013.
(3) Carbamoyl phosphate <=> L-Citrulline. Carbamoyl phosphate + L-Ornithine <=> Orthophosphate + L-Citrulline (R01398, EC 2.1.3.3). Catalysed by ornithine carbamoyltransferase: Tcur_2155.
(4) L-Citrulline <=> N-(L-Arginino)succinate. ATP + L-Citrulline + L-Aspartate <=> AMP + Diphosphate + N-(L-Arginino)succinate (R01954, EC 6.3.4.5). Catalysed by argininosuccinate synthase: Tcur_2157.
(5) N-(L-Arginino)succinate <=> L-Arginine. N-(L-Arginino)succinate <=> Fumarate + L-Arginine (R01086, EC 4.3.2.1). Catalysed by argininosuccinate lyase: Tcur_2158.
(6) L-Arginine <=> CO2 + Ammonia. L-Arginine + 2 H2O <=> L-Ornithine + CO2 + 2 Ammonia (R13308, EC 3.5.3.27). Catalysed by arginine dihydrolase: Tcur_3814.

## Reaction sequence 9
(1) 3-Methyl-2-oxobutanoic acid + Acetyl-CoA <=> alpha-Isopropylmalate. alpha-Isopropylmalate + CoA <=> Acetyl-CoA + 3-Methyl-2-oxobutanoic acid + H2O (R01213, EC 2.3.3.13). Catalysed by 2-isopropylmalate synthase: Tcur_3235, Tcur_3542.
(2) alpha-Isopropylmalate <=> (2R,3S)-3-Isopropylmalate. alpha-Isopropylmalate <=> 2-Isopropylmaleate + H2O (R03968, EC 4.2.1.33). Catalysed by 3-isopropylmalate/(R)-2-methylmalate dehydratase large subunit: Tcur_3463; 3-isopropylmalate/(R)-2-methylmalate dehydratase small subunit: Tcur_3462. Then: (2R,3S)-3-Isopropylmalate <=> 2-Isopropylmaleate + H2O (R04001, EC 4.2.1.33). Catalysed by 3-isopropylmalate/(R)-2-methylmalate dehydratase large subunit: Tcur_3463; 3-isopropylmalate/(R)-2-methylmalate dehydratase small subunit: Tcur_3462.
(3) (2R,3S)-3-Isopropylmalate => 4-Methyl-2-oxopentanoate. (2R,3S)-3-Isopropylmalate + NAD+ <=> (2S)-2-Isopropyl-3-oxosuccinate + NADH + H+ (R04426, EC 1.1.1.85). Catalysed by 3-isopropylmalate dehydrogenase: Tcur_3544. Then: 4-Methyl-2-oxopentanoate + CO2 <=> (2S)-2-Isopropyl-3-oxosuccinate (R01652). Non-enzymatic.

## Reaction sequence 10
(1) Dimethylallyl diphosphate + Isopentenyl diphosphate <=> Geranyl diphosphate. Dimethylallyl diphosphate + Isopentenyl diphosphate <=> Diphosphate + Geranyl diphosphate (R01658, EC 2.5.1.1). Catalysed by geranylgeranyl diphosphate synthase, type I: Tcur_3027.
(2) Geranyl diphosphate + Isopentenyl diphosphate <=> trans,trans-Farnesyl diphosphate. Geranyl diphosphate + Isopentenyl diphosphate <=> Diphosphate + trans,trans-Farnesyl diphosphate (R02003, EC 2.5.1.10). Catalysed by geranylgeranyl diphosphate synthase, type I: Tcur_3027.
(3) trans,trans-Farnesyl diphosphate + Isopentenyl diphosphate <=> Geranylgeranyl diphosphate. trans,trans-Farnesyl diphosphate + Isopentenyl diphosphate <=> Diphosphate + Geranylgeranyl diphosphate (R02061, EC 2.5.1.29). Catalysed by geranylgeranyl diphosphate synthase, type I: Tcur_3027.

## Reaction sequence 11 (genes listed for only part of it)
(1) 5-Phospho-alpha-D-ribose 1-diphosphate <=> 1-(5-Phospho-D-ribosyl)-ATP. 1-(5-Phospho-D-ribosyl)-ATP + Diphosphate <=> ATP + 5-Phospho-alpha-D-ribose 1-diphosphate (R01071, EC 2.4.2.17). Catalysed by ATP phosphoribosyltransferase: Tcur_2993.
(2) 1-(5-Phospho-D-ribosyl)-ATP <=> Phosphoribosyl-AMP. Reaction R04035. No gene is listed for this step.
(3) Phosphoribosyl-AMP <=> 5-(5-Phospho-D-ribosylaminoformimino)-1-(5-phosphoribosyl)-imidazole-4-carboxamide. Phosphoribosyl-AMP + H2O <=> 5-(5-Phospho-D-ribosylaminoformimino)-1-(5-phosphoribosyl)-imidazole-4-carboxamide (R04037, EC 3.5.4.19). Catalysed by phosphoribosyl-AMP cyclohydrolase: Tcur_2879.
(4) 5-(5-Phospho-D-ribosylaminoformimino)-1-(5-phosphoribosyl)-imidazole-4-carboxamide <=> N-(5'-Phospho-D-1'-ribulosylformimino)-5-amino-1-(5''-phospho-D-ribosyl)-4-imidazolecarboxamide (R04640, EC 5.3.1.16). Catalysed by phosphoribosyl isomerase A: Tcur_2892.
(5) N-(5'-Phospho-D-1'-ribulosylformimino)-5-amino-1-(5''-phospho-D-ribosyl)-4-imidazolecarboxamide <=> D-erythro-1-(Imidazol-4-yl)glycerol 3-phosphate. N-(5'-Phospho-D-1'-ribulosylformimino)-5-amino-1-(5''-phospho-D-ribosyl)-4-imidazolecarboxamide + L-Glutamine <=> D-erythro-1-(Imidazol-4-yl)glycerol 3-phosphate + 1-(5'-Phosphoribosyl)-5-amino-4-imidazolecarboxamide + L-Glutamate (R04558, EC 4.3.2.10). Catalysed by imidazole glycerol-phosphate synthase subunit HisF: Tcur_2890; imidazole glycerol-phosphate synthase subunit HisH: Tcur_2893.
(6) D-erythro-1-(Imidazol-4-yl)glycerol 3-phosphate <=> 3-(Imidazol-4-yl)-2-oxopropyl phosphate. D-erythro-1-(Imidazol-4-yl)glycerol 3-phosphate <=> 3-(Imidazol-4-yl)-2-oxopropyl phosphate + H2O (R03457, EC 4.2.1.19). Catalysed by imidazoleglycerol-phosphate dehydratase: Tcur_2895.
(7) 3-(Imidazol-4-yl)-2-oxopropyl phosphate <=> L-Histidinol phosphate. L-Histidinol phosphate + 2-Oxoglutarate <=> 3-(Imidazol-4-yl)-2-oxopropyl phosphate + L-Glutamate (R03243, EC 2.6.1.9). Catalysed by histidinol-phosphate aminotransferase: Tcur_0190, Tcur_1321, Tcur_2896.
(8) L-Histidinol phosphate <=> L-Histidinol. L-Histidinol phosphate + H2O <=> L-Histidinol + Orthophosphate (R03013, EC 3.1.3.15). Catalysed by histidinol-phosphatase: Tcur_3718.
(9) L-Histidinol <=> L-Histidinal. L-Histidinol + NAD+ <=> L-Histidinal + NADH + H+ (R03012, EC 1.1.1.23). Catalysed by histidinol dehydrogenase: Tcur_2897.
(10) L-Histidinal <=> L-Histidine. L-Histidinal + H2O + NAD+ <=> L-Histidine + NADH + H+ (R01163, EC 1.1.1.23). Catalysed by histidinol dehydrogenase: Tcur_2897.

## Reaction sequence 12 (genes listed for only part of it)
(1) L-Glutamate <=> L-Glutamyl-tRNA(Glu). tRNA(Glu) + L-Glutamate + ATP <=> L-Glutamyl-tRNA(Glu) + Diphosphate + AMP (R05578, EC 6.1.1.17). Catalysed by glutamyl-tRNA synthetase: Tcur_2647.
(2) L-Glutamyl-tRNA(Glu) <=> (S)-4-Amino-5-oxopentanoate. Reaction R04109 (Tcur_4440), as in step 1 of reaction sequence 4.
(3) (S)-4-Amino-5-oxopentanoate <=> 5-Aminolevulinate. Reaction R02272 (Tcur_4434), as in step 2 of reaction sequence 4.
(4) 5-Aminolevulinate <=> Porphobilinogen. Reaction R00036 (Tcur_4437), as in step 3 of reaction sequence 4.
(5) Porphobilinogen <=> Hydroxymethylbilane. Reaction R00084 (Tcur_4439), as in step 4 of reaction sequence 4.
(6) Hydroxymethylbilane <=> Uroporphyrinogen III. Reaction R03165 (Tcur_2410, Tcur_4438), as in step 5 of reaction sequence 4.
(7) Uroporphyrinogen III <=> Coproporphyrinogen III. Uroporphyrinogen III <=> Coproporphyrinogen III + 4 CO2 (R03197, EC 4.1.1.37). Catalysed by uroporphyrinogen decarboxylase: Tcur_1763.
(8) Coproporphyrinogen III <=> Protoporphyrinogen IX. Reaction R03220 or R06895. No gene is listed for this step.
(9) Protoporphyrinogen IX <=> Protoporphyrin. Protoporphyrinogen IX + 3 Oxygen <=> Protoporphyrin + 3 Hydrogen peroxide (R03222, EC 1.3.3.4). Catalysed by protoporphyrinogen/coproporphyrinogen III oxidase: Tcur_1765.
(10) Protoporphyrin <=> Heme. Protoporphyrin + Fe2+ <=> Heme + 2 H+ (R00310, EC 4.98.1.1). Catalysed by protoporphyrin/coproporphyrin ferrochelatase: Tcur_1691.

## Reaction sequence 13 (genes listed for only part of it)
(1) L-Aspartate <=> 4-Phospho-L-aspartate. Reaction R00480 (Tcur_4886), as in step 1 of reaction sequence 7.
(2) 4-Phospho-L-aspartate <=> L-Aspartate 4-semialdehyde. Reaction R02291 (Tcur_4887), as in step 2 of reaction sequence 7.
(3) L-Aspartate 4-semialdehyde <=> (2S,4S)-4-Hydroxy-2,3,4,5-tetrahydrodipicolinate. L-Aspartate 4-semialdehyde + Pyruvate <=> (2S,4S)-4-Hydroxy-2,3,4,5-tetrahydrodipicolinate + H2O (R10147, EC 4.3.3.7). Catalysed by 4-hydroxy-tetrahydrodipicolinate synthase: Tcur_3310.
(4) (2S,4S)-4-Hydroxy-2,3,4,5-tetrahydrodipicolinate <=> 2,3,4,5-Tetrahydrodipicolinate. 2,3,4,5-Tetrahydrodipicolinate + NAD+ + H2O <=> (2S,4S)-4-Hydroxy-2,3,4,5-tetrahydrodipicolinate + NADH + H+ (R04198, EC 1.17.1.8). Catalysed by 4-hydroxy-tetrahydrodipicolinate reductase: Tcur_3321. Alternatively: 2,3,4,5-Tetrahydrodipicolinate + NADP+ + H2O <=> (2S,4S)-4-Hydroxy-2,3,4,5-tetrahydrodipicolinate + NADPH + H+ (R04199, EC 1.17.1.8). Catalysed by 4-hydroxy-tetrahydrodipicolinate reductase: Tcur_3321.
(5) 2,3,4,5-Tetrahydrodipicolinate <=> LL-2,6-Diaminoheptanedioate. Reaction R07613. No gene is listed for this step.
(6) LL-2,6-Diaminoheptanedioate <=> meso-2,6-Diaminoheptanedioate (R02735, EC 5.1.1.7). Catalysed by diaminopimelate epimerase: Tcur_3281.
(7) meso-2,6-Diaminoheptanedioate <=> L-Lysine. meso-2,6-Diaminoheptanedioate <=> L-Lysine + CO2 (R00451, EC 4.1.1.20). Catalysed by diaminopimelate decarboxylase: Tcur_3940, Tcur_4867.

## Reaction sequence 14 (genes listed for only part of it)
(1) Chorismate <=> Isochorismate (R01717, EC 5.4.4.2). Catalysed by menaquinone-specific isochorismate synthase: Tcur_2398.
(2) Isochorismate <=> 2-Succinyl-5-enolpyruvyl-6-hydroxy-3-cyclohexene-1-carboxylate. Isochorismate + 2-Oxoglutarate <=> 2-Succinyl-5-enolpyruvyl-6-hydroxy-3-cyclohexene-1-carboxylate + CO2 (R08165, EC 2.2.1.9). Catalysed by 2-succinyl-5-enolpyruvyl-6-hydroxy-3-cyclohexene-1-carboxylate synthase: Tcur_2402.
(3) 2-Succinyl-5-enolpyruvyl-6-hydroxy-3-cyclohexene-1-carboxylate <=> (1R,6R)-6-Hydroxy-2-succinylcyclohexa-2,4-diene-1-carboxylate. Reaction R08166. No gene is listed for this step.
(4) (1R,6R)-6-Hydroxy-2-succinylcyclohexa-2,4-diene-1-carboxylate <=> 2-Succinylbenzoate. 2-Succinylbenzoate + H2O <=> (1R,6R)-6-Hydroxy-2-succinylcyclohexa-2,4-diene-1-carboxylate (R04031, EC 4.2.1.113). Catalysed by o-succinylbenzoate synthase: Tcur_2403, Tcur_2633.
(5) 2-Succinylbenzoate <=> 2-Succinylbenzoyl-CoA. ATP + 2-Succinylbenzoate + CoA <=> AMP + Diphosphate + 2-Succinylbenzoyl-CoA (R04030, EC 6.2.1.26). Catalysed by o-succinylbenzoate---CoA ligase: Tcur_2405.
(6) 2-Succinylbenzoyl-CoA <=> 1,4-Dihydroxy-2-naphthoyl-CoA. 2-Succinylbenzoyl-CoA <=> 1,4-Dihydroxy-2-naphthoyl-CoA + H2O (R07263, EC 4.1.3.36). Catalysed by naphthoate synthase: Tcur_2404.
(7) 1,4-Dihydroxy-2-naphthoyl-CoA <=> 1,4-Dihydroxy-2-naphthoate. Reaction R07262. No gene is listed for this step.
(8) 1,4-Dihydroxy-2-naphthoate + all-trans-Polyprenyl diphosphate <=> Demethylmenaquinol. all-trans-Polyprenyl diphosphate + 1,4-Dihydroxy-2-naphthoate <=> Demethylmenaquinol + Diphosphate + CO2 (R10757, EC 2.5.1.74). Catalysed by 1,4-dihydroxy-2-naphthoate polyprenyltransferase: Tcur_3317.
(9) Demethylmenaquinol <=> Menaquinol. Demethylmenaquinol + S-Adenosyl-L-methionine <=> Menaquinol + S-Adenosyl-L-homocysteine (R09736, EC 2.1.1.163). Catalysed by demethylmenaquinone methyltransferase / 2-methoxy-6-polyprenyl-1,4-benzoquinol methylase: Tcur_4421.

## Reaction sequence 15 (genes listed for only part of it)
(1) Phosphoenolpyruvate + D-Erythrose 4-phosphate <=> 2-Dehydro-3-deoxy-D-arabino-heptonate 7-phosphate. Phosphoenolpyruvate + D-Erythrose 4-phosphate + H2O <=> 2-Dehydro-3-deoxy-D-arabino-heptonate 7-phosphate + Orthophosphate (R01826, EC 2.5.1.54). Catalysed by 3-deoxy-7-phosphoheptulonate synthase: Tcur_2640; 3-deoxy-7-phosphoheptulonate synthase: Tcur_3039.
(2) 2-Dehydro-3-deoxy-D-arabino-heptonate 7-phosphate <=> 3-Dehydroquinate. 2-Dehydro-3-deoxy-D-arabino-heptonate 7-phosphate <=> 3-Dehydroquinate + Orthophosphate (R03083, EC 4.2.3.4). Catalysed by 3-dehydroquinate synthase: Tcur_2951.
(3) 3-Dehydroquinate <=> 3-Dehydroshikimate. 3-Dehydroquinate <=> 3-Dehydroshikimate + H2O (R03084, EC 4.2.1.10). Catalysed by 3-dehydroquinate dehydratase II: Tcur_2950.
(4) 3-Dehydroshikimate <=> Shikimate. Reaction R02413. No gene is listed for this step.
(5) Shikimate <=> Shikimate 3-phosphate. ATP + Shikimate <=> ADP + Shikimate 3-phosphate (R02412, EC 2.7.1.71). Catalysed by shikimate kinase: Tcur_2952.
(6) Shikimate 3-phosphate <=> 5-O-(1-Carboxyvinyl)-3-phosphoshikimate. Phosphoenolpyruvate + Shikimate 3-phosphate <=> Orthophosphate + 5-O-(1-Carboxyvinyl)-3-phosphoshikimate (R03460, EC 2.5.1.19). Catalysed by 3-phosphoshikimate 1-carboxyvinyltransferase: Tcur_3714.
(7) 5-O-(1-Carboxyvinyl)-3-phosphoshikimate <=> Chorismate. 5-O-(1-Carboxyvinyl)-3-phosphoshikimate <=> Chorismate + Orthophosphate (R01714, EC 4.2.3.5). Catalysed by chorismate synthase: Tcur_2953.

## Reaction sequence 16 (genes listed for only part of it)
(1) GTP <=> 2,5-Diamino-6-(5-phospho-D-ribosylamino)pyrimidin-4(3H)-one. GTP + 4 H2O <=> Formate + 2,5-Diamino-6-(5-phospho-D-ribosylamino)pyrimidin-4(3H)-one + 2 Orthophosphate (R00425, EC 3.5.4.25). Catalysed by 3,4-dihydroxy 2-butanone 4-phosphate synthase / GTP cyclohydrolase II: Tcur_2995.
(2) 2,5-Diamino-6-(5-phospho-D-ribosylamino)pyrimidin-4(3H)-one <=> 5-Amino-6-(5'-phosphoribosylamino)uracil. Reaction R03459. No gene is listed for this step.
(3) 5-Amino-6-(5'-phosphoribosylamino)uracil <=> 5-Amino-6-(5'-phospho-D-ribitylamino)uracil. Reaction R03458. No gene is listed for this step.
(4) 5-Amino-6-(5'-phospho-D-ribitylamino)uracil <=> 5-Amino-6-(1-D-ribitylamino)uracil. Reaction R07280. No gene is listed for this step.
(5) New starting compound: D-Ribulose 5-phosphate <=> L-3,4-Dihydroxybutan-2-one 4-phosphate. D-Ribulose 5-phosphate <=> L-3,4-Dihydroxybutan-2-one 4-phosphate + Formate (R07281, EC 4.1.99.12). Catalysed by 3,4-dihydroxy 2-butanone 4-phosphate synthase / GTP cyclohydrolase II: Tcur_2995.

This pathway is Biosynthesis of secondary metabolites - Thermomonospora curvata.
KEGG pathway tcu01110
Class: Pathway map
